SRR22360834_bin.7 (ParkinsonLab/Chicken_microbiome): starch biosynthesis
Organism: an organism or community that the file does not name
9 reactions and 2 genes.

reaction | equation | compartment | EC | gene rule | PMID
rxn00704_c0: alpha-D-Glucose 1-phosphate 1,6-phosphomutase | Glucose-1-phosphate ⇌ D-glucose-6-phosphate | cytosol | 5.4.2.2, 2.7.5.1 | k141_14207_11166_9643 | -
rxn00558_c0: D-glucose-6-phosphate aldose-ketose-isomerase | D-glucose-6-phosphate ⇌ D-fructose-6-phosphate | cytosol | 5.3.1.9 | k141_25388_1694_435 | -
rxn02380_c0: beta-D-Glucose 6-phosphate ketol-isomerase | beta-D-Glucose 6-phosphate ⇌ D-fructose-6-phosphate | cytosol | 5.3.1.9 | k141_25388_1694_435 | -
rxn01977_c0: alpha-D-Glucose 6-phosphate ketol-isomerase | D-glucose-6-phosphate ⇌ beta-D-Glucose 6-phosphate | cytosol | 5.3.1.9 | k141_25388_1694_435 | -
rxn12204_c0: alpha-D-glucose 1,6-phosphomutase | Glucose-1-phosphate ⇌ beta-D-Glucose 6-phosphate | cytosol | 5.4.2.2, 2.7.5.1 | k141_14207_11166_9643 | -
rxn00778_c0: D-Ribose 1,5-phosphomutase | Ribose 1-phosphate ⇌ ribose-5-phosphate | cytosol | 5.4.2.2, 2.7.5.1 | k141_14207_11166_9643 | -
rxn02379_c0: alpha-D-Hexose 1-phosphate 1,6-phosphomutase | alpha-D-Hexose 1-phosphate ⇌ alpha-D-Hexose 6-phosphate | cytosol | 5.4.2.2, 2.7.5.1 | k141_14207_11166_9643 | -
rxn15115_c0: D-Ribose 1,5-phosphomutase | Ribose 1-phosphate ⇌ alpha-D-Ribose 5-phosphate | cytosol | 5.4.2.2, 2.7.5.1 | k141_14207_11166_9643 | -
rxn15364_c0: alpha-D-Glucose 6-phosphate ketol-isomerase | 6-O-phosphonato-alpha-D-glucopyranose ⇌ 6-O-phosphonato-beta-D-fructofuranose | cytosol | 5.3.1.9 | k141_25388_1694_435 | -